A KEGG organism pathway
Organism: Aciduliprofundum sp. MAR08-339 (Prokaryotes > Archaea > Thermoplasmatota > Aciduliprofundum)
Genes are placed on KEGG's reference pathway by orthology. The organism may not use every step.

[Reactions]
  Phenol => 4-Hydroxybenzoate. 4-Hydroxybenzoate <=> Phenol + CO2 (R01238, EC 4.1.1.61). Catalysed by flavin prenyltransferase: AciM339_0360.
  1-Hydroxymethylnaphthalene => 1-Naphthaldehyde. 1-Hydroxymethylnaphthalene + NAD+ <=> 1-Naphthaldehyde + NADH + H+ (R06917, EC 1.1.1.1). Catalysed by alcohol dehydrogenase, propanol-preferring: AciM339_0689.
  (2-Naphthyl)methanol => 2-Naphthaldehyde. (2-Naphthyl)methanol + NAD+ <=> 2-Naphthaldehyde + NADH + H+ (R06927, EC 1.1.1.1). Catalysed by alcohol dehydrogenase, propanol-preferring: AciM339_0689.

Name of this pathway: Degradation of aromatic compounds - Aciduliprofundum sp. MAR08-339
KEGG pathway acf01220
Class: Pathway map
